AGORA2 Lachnospira multipara D15d: Purine catabolism
Organism: Lachnospira multipara D15d
7 reactions and 4 genes.
Reactions are grouped by the subsystem they have in other AGORA2 strains.

1. 5aizc decarboxylase (5AIZCDC), EC 4.1.1.21
   5-amino-1-(5-phospho-D-ribosyl)imidazole-4-carboxylate + H+ → 5-amino-1-(5-phospho-D-ribosyl)imidazole + CO2  (cytoplasm)
   Genes: (unknown gene and C4S25_RS12155) or C4S25_RS12155

2. Purine-Nucleoside Phosphorylase (Deoxyadenosine) (PUNP2), EC 2.4.2.1
   2-deoxyadenosine + phosphate ⇌ 2-Deoxy-D-ribose 1-phosphate + Adenine  (cytoplasm)
   Genes: C4S25_RS01260 or C4S25_RS00410

3. Purine-Nucleoside Phosphorylase (Deoxyguanosine) (PUNP4), EC 2.4.2.1, 2.4.2.4
   Deoxyguanosine + phosphate ⇌ 2-Deoxy-D-ribose 1-phosphate + Guanine  (cytoplasm)
   Genes: C4S25_RS00410 or C4S25_RS01260

4. Purine-Nucleoside Phosphorylase (Deoxyinosine) (PUNP6), EC 2.4.2.1, 2.4.2.4
   Deoxyinosine + phosphate ⇌ 2-Deoxy-D-ribose 1-phosphate + Hypoxanthine  (cytoplasm)
   Genes: C4S25_RS00410 or C4S25_RS01260

5. Purine-Nucleoside Phosphorylase (Inosine) (PUNP5), EC 2.4.2.1, 2.4.2.15
   Inosine + phosphate ⇌ Hypoxanthine + alpha-D-Ribose 1-phosphate  (cytoplasm)
   Genes: C4S25_RS00410 or C4S25_RS01260

6. Purine-Nucleoside Phosphorylase (Guanosine) (PUNP3), EC 2.4.2.1, 2.4.2.15
   Guanosine + phosphate ⇌ Guanine + alpha-D-Ribose 1-phosphate  (cytoplasm)
   Genes: C4S25_RS00410 or C4S25_RS01260

7. Xanthine phosphoribosyltransferase, reversible (XPPTr), EC 2.4.2.22, 2.4.2.8
   Diphosphate + Xanthosine 5-phosphate ⇌ 5-Phospho-alpha-D-ribose 1-diphosphate + Xanthine  (cytoplasm)
   Genes: C4S25_RS03070